Lactobacillus hokkaidonensis strain DSM 26202 (Tjmoutinho/Lactobacillus): Porphyrin and chlorophyll metabolism
Organism: Paucilactobacillus hokkaidonensis
16 reactions and 2 genes.
The model file names no subsystems; reactions are grouped by the subsystem or pathway that their identifiers have in BiGG, VMH, KEGG or MetaCyc, so a group may be only a fragment of its pathway.

reaction | equation | compartment | EC | gene rule | PMID
rxn06937_c: L-Glutamate:tRNA(Glu) ligase (AMP-forming) | ATP + L-Glutamate + tRNA-Glu -> PPi + AMP + H+ + L-Glutamyl-tRNA-Glu | cytosol | 6.1.1.17, 6.1.1.24 | 1193095_._8_._peg_._173 | -
rxn02897_c: Nicotinate-nucleotide:dimethylbenzimidazole phospho-D-ribosyltransferase | Nicotinate ribonucleotide + Dimethylbenzimidazole -> H+ + Niacin + alpha-Ribazole 5'-phosphate | cytosol | 2.4.2.21 | - | -
rxn03150_c: alpha-ribazole 5-phosphate phosphatase | H2O + alpha-Ribazole 5'-phosphate -> Phosphate + alpha-Ribazole | cytosol | 3.1.3.73 | - | -
rxn03538_c: Adenosylcobalamin 5'-phosphate synthase | alpha-Ribazole + Adenosylcobinamide-GDP -> H+ + GMP + Calomide | cytosol | 2.7.8.26 | - | -
rxn00224_c: protoheme ferro-lyase (protoporphyrin-forming) | Heme + 2 H+ -> Protoporphyrin + Fe2+ | cytosol | 4.99.1.1 | - | -
rxn02304_c: Protoporphyrinogen-IX:oxygen oxidoreductase | 6 H2O + 2 Protoporphyrin -> 3 O2 + 2 ProtoporphyrinogenIX | cytosol | 1.3.3.4 | - | -
rxn02303_c: Coproporphyrinogen:oxygen oxidoreductase(decarboxylating) | 2 H2O + 2 CO2 + ProtoporphyrinogenIX -> O2 + 2 H+ + CoproporphyrinogenIII | cytosol | 1.3.3.3 | - | -
rxn02288_c: Uroporphyrinogen-III carboxy-lyase | 4 CO2 + CoproporphyrinogenIII -> 4 H+ + UroporphyrinogenIII | cytosol | 4.1.1.37 | - | -
rxn02287_c: S-Adenosyl-L-methionine:uroporphyrin-III C-methyltransferase | 2 S-Adenosyl-L-methionine + UroporphyrinogenIII -> 2 S-Adenosyl-homocysteine + H+ + Precorrin 2 | cytosol | 2.1.1.107 | - | -
rxn02774_c: S-Adenosyl-L-methionine:uroporphyrin-III C-methyltransferase | NAD + Precorrin 2 -> NADH + 2 H+ + Sirohydrochlorin | cytosol | 1.3.1.76 | - | -
rxn02056_c: S-Adenosyl-L-methionine:uroporphyrin-III C-methyltransferase | Sirohydrochlorin + Fe2+ -> 2 H+ + Siroheme | cytosol | 4.99.1.4 | - | -
rxn00056_c: Fe(II):oxygen oxidoreductase | 2 H2O + 4 fe3 -> O2 + 4 H+ + 4 Fe2+ | cytosol | 1.16.3.1 | - | -
rxn05029_c: ATP:cobinamide Cobeta-adenosyltransferase | ATP + H+ + Cobinamide -> Triphosphate + Adenosyl cobinamide | cytosol | 2.5.1.17 | - | -
rxn03536_c: Adenosyl cobinamide kinase | ATP + Adenosyl cobinamide <-> ADP + H+ + Adenosyl cobinamide phosphate | cytosol | 2.7.1.156 | 1193095_._8_._peg_._849 | -
rxn04413_c: rxn04413 | GTP + Adenosyl cobinamide <-> GDP + H+ + Adenosyl cobinamide phosphate | cytosol | 2.7.1.156 | 1193095_._8_._peg_._849 | -
rxn03537_c: Adenosyl cobinamide phosphate guanyltransferase | GTP + Adenosyl cobinamide phosphate -> PPi + H+ + Adenosylcobinamide-GDP | cytosol | 2.7.7.62 | - | -